A KEGG organism pathway
Organism: Chlamydia trachomatis K/SotonK1 (Prokaryotes > Bacteria > Chlamydiota > Chlamydia)
Derived from the reference map by orthology, which does not show that the pathway is active here.

Reaction sequence 1:
(1) Phosphoenolpyruvate + D-Erythrose 4-phosphate => 2-Dehydro-3-deoxy-D-arabino-heptonate 7-phosphate. Phosphoenolpyruvate + D-Erythrose 4-phosphate + H2O <=> 2-Dehydro-3-deoxy-D-arabino-heptonate 7-phosphate + Orthophosphate (R01826, EC 2.5.1.54). Catalysed by 3-deoxy-7-phosphoheptulonate synthase: SOTONK1_00400.
(2) 2-Dehydro-3-deoxy-D-arabino-heptonate 7-phosphate => 3-Dehydroquinate. 2-Dehydro-3-deoxy-D-arabino-heptonate 7-phosphate <=> 3-Dehydroquinate + Orthophosphate (R03083, EC 4.2.3.4). Catalysed by 3-dehydroquinate synthase: SOTONK1_00387.
(3) 3-Dehydroquinate <=> 3-Dehydroshikimate. 3-Dehydroquinate <=> 3-Dehydroshikimate + H2O (R03084, EC 4.2.1.10). Catalysed by 3-dehydroquinate dehydratase / shikimate dehydrogenase: SOTONK1_00388.
(4) 3-Dehydroshikimate <=> Shikimate. Shikimate + NADP+ <=> 3-Dehydroshikimate + NADPH + H+ (R02413, EC 1.1.1.25). Catalysed by 3-dehydroquinate dehydratase / shikimate dehydrogenase: SOTONK1_00388.
(5) Shikimate => Shikimate 3-phosphate. ATP + Shikimate <=> ADP + Shikimate 3-phosphate (R02412, EC 2.7.1.71). Catalysed by shikimate kinase: SOTONK1_00385.
(6) Shikimate 3-phosphate <=> 5-O-(1-Carboxyvinyl)-3-phosphoshikimate. Phosphoenolpyruvate + Shikimate 3-phosphate <=> Orthophosphate + 5-O-(1-Carboxyvinyl)-3-phosphoshikimate (R03460, EC 2.5.1.19). Catalysed by 3-phosphoshikimate 1-carboxyvinyltransferase: SOTONK1_00384.
(7) 5-O-(1-Carboxyvinyl)-3-phosphoshikimate => Chorismate. 5-O-(1-Carboxyvinyl)-3-phosphoshikimate <=> Chorismate + Orthophosphate (R01714, EC 4.2.3.5). Catalysed by chorismate synthase: SOTONK1_00386.

Further reactions:
  Indoleglycerol phosphate <=> L-Tryptophan. L-Serine + Indoleglycerol phosphate <=> L-Tryptophan + D-Glyceraldehyde 3-phosphate + H2O (R02722, EC 4.2.1.20). Catalysed by tryptophan synthase alpha chain: SOTONK1_00173; tryptophan synthase beta chain: SOTONK1_00172.
  Phenylpyruvate <=> L-Phenylalanine. L-Phenylalanine + 2-Oxoglutarate <=> Phenylpyruvate + L-Glutamate (R00694, EC 2.6.1.1). Catalysed by aspartate aminotransferase: SOTONK1_00675.
  3-(4-Hydroxyphenyl)pyruvate <=> L-Tyrosine. L-Tyrosine + 2-Oxoglutarate <=> 3-(4-Hydroxyphenyl)pyruvate + L-Glutamate (R00734, EC 2.6.1.1). Catalysed by aspartate aminotransferase: SOTONK1_00675.
  Indoleglycerol phosphate <=> Indole. Indoleglycerol phosphate <=> Indole + D-Glyceraldehyde 3-phosphate (R02340, EC 4.2.1.20). Catalysed by tryptophan synthase alpha chain: SOTONK1_00173; tryptophan synthase beta chain: SOTONK1_00172.
  Indole => L-Tryptophan. L-Serine + Indole <=> L-Tryptophan + H2O (R00674, EC 4.2.1.20). Catalysed by tryptophan synthase alpha chain: SOTONK1_00173; tryptophan synthase beta chain: SOTONK1_00172.

The pathway described above: Phenylalanine, tyrosine and tryptophan biosynthesis - Chlamydia trachomatis K/SotonK1
KEGG pathway ctrk00400
Class: Metabolism > Amino acid metabolism

Modules complete in this genome:
  Shikimate pathway, phosphoenolpyruvate + erythrose-4P => chorismate (M00022)
